thiazole component of thiamine diphosphate biosynthesis II in an organism or community that the file does not name
Subsystem of GCA_025148125.1 (dienerlab/2026_strain_course), a genome-scale metabolic model of an organism or community that the file does not name. It holds 5 reactions and 5 genes.

1. 1-Deoxy-D-xylulose-5-phosphate pyruvate-lyase (carboxylating), EC 2.2.1.7
   H+ + Pyruvate + Glyceraldehyde3-phosphate → CO2 + 1-deoxy-D-xylulose5-phosphate  (cytosol)
   Genes: CP102267_1_2755
   KEGG R05636; MetaNetX MNXR97831

2. thiazole synthase, EC 2.8.1.10
   1-deoxy-D-xylulose5-phosphate + C-terminal Gly-NH-CH(2)-C(O)SH residue + Iminoglycine → 2 H2O + C-terminal Gly-Gly residue + (2R,5Z)-4-methyl-5-[2-(phosphonatooxy)ethylidene]-2,5-dihydro-1,3-thiazole-2-carboxylate  (cytosol)
   Genes: CP102267_1_211

3. ATP:[ThiS] adenylyltransferase, EC 2.7.7.73
   ATP + C-terminal Gly-Gly residue → PPi + Adenylated-ThiS-Proteins  (cytosol)
   Genes: CP102267_1_3760

4. RXN-9788, EC 2.8.1.7
   2 Reducedferredoxin + a ThiI persulfide + Adenylated-ThiS-Proteins → AMP + 2 Oxidizedferredoxin + a [ThiI sulfur-carrier protein]-L-cysteine + C-terminal Gly-NH-CH(2)-C(O)SH residue  (cytosol)
   Genes: CP102267_1_2738 or CP102267_1_2862

5. RXN-9787, EC 2.8.1.7
   L-Cysteine + a [ThiI sulfur-carrier protein]-L-cysteine → L-Alanine + a ThiI persulfide  (cytosol)
   Genes: CP102267_1_2738 or CP102267_1_2862

Genes: CP102267_1_2755, CP102267_1_2738, CP102267_1_2862, CP102267_1_3760, CP102267_1_211